One subsystem of AGORA2 Escherichia coli KTE20, a genome-scale metabolic model of Escherichia coli KTE20, version 2.01: 206 reactions and 73 genes (part 2 of 2).

- Glycerol 3-phosphate + H+ + fa1coa,Iso-C14:0 CoA Isotetradecanoyl-CoA => 1-isotetradecanoyl-sn-glycerol 3-phosphate (12-methyl-tridecanoyl, iso-C14) + CoA in the cytosol. isotetradecanoyl-glycerol-3-phosphate O-acyltransferase (EC 2.3.1.15), encoded by (WE7_RS09870 or WP_001272796.1) or (WE7_RS15130 and WE7_RS05275).
- 1-isotetradecanoyl-sn-glycerol 3-phosphate (12-methyl-tridecanoyl, iso-C14) + fa1coa,Iso-C14:0 CoA Isotetradecanoyl-CoA => CoA + H+ + 1,2-diisotetradecanoyl-sn-glycerol 3-phosphate (12-methyl-tridecanoyl, iso-C14) in the cytosol. isotetradecanoyl-1-acylglycerol-3-phosphate O-acyltransferase (EC 2.3.1.51), encoded by WE7_RS15335 or WP_000965712.1.
- CTP + H+ + 1,2-diisotetradecanoyl-sn-glycerol 3-phosphate (12-methyl-tridecanoyl, iso-C14) => CDP-1,2-diisotetradecanoylglycerol (12-methyl-tridecanoyl, iso-C14) + Diphosphate in the cytosol. isotetradecanoyl-phosphatidate cytidylyltransferase (EC 2.7.7.41), encoded by WP_020233386.1 or WE7_RS24495.
- CDP-1,2-diisotetradecanoylglycerol (12-methyl-tridecanoyl, iso-C14) + Glycerol 3-phosphate => CMP + H+ + Phosphatidylglycerophosphate (12-methyltridecanoyl, iso-C14) in the cytosol. isotetradecanoyl-CDPdiacylglycerolsn-glycerol-3-phosphate 3-phosphatidyltransferase (EC 2.7.8.5), encoded by WP_001160187.1 or WE7_RS21845 or WE7_RS02495.
- H2O + Phosphatidylglycerophosphate (12-methyltridecanoyl, iso-C14) => Phosphatidylglycerol (12-methyltridecanoyl, iso-C14) + phosphate in the cytosol. isotetradecanoyl-Phosphatidylglycerophosphate phosphohydrolase (EC 3.1.3.27), encoded by (WP_000154043.1 or WE7_RS23130) or (WP_001256550.1 or WE7_RS04050).
- CDP-1,2-diisotetradecanoylglycerol (12-methyl-tridecanoyl, iso-C14) + L-serine => CMP + H+ + Phosphatidylserine (12-methyl-tridecanoyl, iso-C14) in the cytosol. isotetradecanoyl-CDPdiacylglycerol-serine O-phosphatidyltransferase (EC 2.7.8.8), encoded by WE7_RS18090.
- H+ + Phosphatidylserine (12-methyl-tridecanoyl, iso-C14) => CO2 + Phosphatidylethanolamine (12-methyl-tridecanoyl, iso-C14) in the cytosol. isotetradecanoyl-phosphatidylserine decarboxylase (EC 4.1.1.65), encoded by WE7_RS08795.
- Glycerol 3-phosphate + H+ + fa3coa,Iso-C15:0 CoA Isopentadecanoyl-CoA => 1-isopentadecanoyl-sn-glycerol 3-phosphate (13-methyl-tetradecanoyl, iso-C15) + CoA in the cytosol. isopentadecanoyl-glycerol-3-phosphate O-acyltransferase (EC 2.3.1.15), encoded by (WP_001272796.1 or WE7_RS09870) or (WE7_RS05275 and WE7_RS15130).
- 1-isopentadecanoyl-sn-glycerol 3-phosphate (13-methyl-tetradecanoyl, iso-C15) + fa3coa,Iso-C15:0 CoA Isopentadecanoyl-CoA => CoA + H+ + 1,2-diisopentadecanoyl-sn-glycerol 3-phosphate (13-methyl-tetradecanoyl, iso-C15) in the cytosol. isopentadecanoyl-1-acylglycerol-3-phosphate O-acyltransferase (EC 2.3.1.51), encoded by WE7_RS15335 or WP_000965712.1.
- CTP + H+ + 1,2-diisopentadecanoyl-sn-glycerol 3-phosphate (13-methyl-tetradecanoyl, iso-C15) => CDP-1,2-diisopentadecanoylglycerol (13-methyl-tetradecanoyl, iso-C15) + Diphosphate in the cytosol. isopentadecanoyl-phosphatidate cytidylyltransferase (EC 2.7.7.41), encoded by WE7_RS24495 or WP_020233386.1.
- CDP-1,2-diisopentadecanoylglycerol (13-methyl-tetradecanoyl, iso-C15) + Glycerol 3-phosphate => CMP + H+ + Phosphatidylglycerophosphate (13-methyltetradecanoyl, iso-C15) in the cytosol. isopentadecanoyl-CDPdiacylglycerolsn-glycerol-3-phosphate 3-phosphatidyltransferase (EC 2.7.8.5), encoded by WP_001160187.1 or WE7_RS02495 or WE7_RS21845.
- H2O + Phosphatidylglycerophosphate (13-methyltetradecanoyl, iso-C15) => Phosphatidylglycerol (13-methyltetradecanoyl, iso-C15) + phosphate in the cytosol. isopentadecanoyl-Phosphatidylglycerophosphate phosphohydrolase (EC 3.1.3.27), encoded by (WE7_RS23130 or WP_000154043.1) or (WE7_RS04050 or WP_001256550.1).
- CDP-1,2-diisopentadecanoylglycerol (13-methyl-tetradecanoyl, iso-C15) + L-serine => CMP + H+ + Phosphatidylserine (13-methyl-tetradecanoyl, iso-C15) in the cytosol. isopentadecanoyl-CDPdiacylglycerol-serine O-phosphatidyltransferase (EC 2.7.8.8), encoded by WE7_RS18090.
- H+ + Phosphatidylserine (13-methyl-tetradecanoyl, iso-C15) => CO2 + Phosphatidylethanolamine (13-methyl-tetradecanoyl, iso-C15) in the cytosol. isopentadecanoyl-phosphatidylserine decarboxylase (EC 4.1.1.65), encoded by WE7_RS08795.
- Glycerol 3-phosphate + H+ + fa6coa,Iso-C16:0 CoA Isohexadecanoyl-CoA => 1-isohexadecanoyl-sn-glycerol 3-phosphate (14-methyl-pentadecanoyl, iso-C16) + CoA in the cytosol. isohexadecanoyl-glycerol-3-phosphate O-acyltransferase (EC 2.3.1.15), encoded by (WE7_RS09870 or WP_001272796.1) or (WE7_RS05275 and WE7_RS15130).
- 1-isohexadecanoyl-sn-glycerol 3-phosphate (14-methyl-pentadecanoyl, iso-C16) + fa6coa,Iso-C16:0 CoA Isohexadecanoyl-CoA => CoA + H+ + 1,2-diisohexadecanoyl-sn-glycerol 3-phosphate (14-methyl-pentadecanoyl, iso-C16) in the cytosol. isohexadecanoyl-1-acylglycerol-3-phosphate O-acyltransferase (EC 2.3.1.51), encoded by WE7_RS15335 or WP_000965712.1.
- CTP + H+ + 1,2-diisohexadecanoyl-sn-glycerol 3-phosphate (14-methyl-pentadecanoyl, iso-C16) => CDP-1,2-diisohexadecanoylglycerol (14-methyl-pentadecanoyl, iso-C16) + Diphosphate in the cytosol. isohexadecanoyl-phosphatidate cytidylyltransferase (EC 2.7.7.41), encoded by WP_020233386.1 or WE7_RS24495.
- CDP-1,2-diisohexadecanoylglycerol (14-methyl-pentadecanoyl, iso-C16) + Glycerol 3-phosphate => CMP + H+ + Phosphatidylglycerophosphate (14-methylpentadecanoyl, iso-C16) in the cytosol. isohexadecanoyl-CDPdiacylglycerolsn-glycerol-3-phosphate 3-phosphatidyltransferase (EC 2.7.8.5), encoded by WP_001160187.1 or WE7_RS21845 or WE7_RS02495.
- H2O + Phosphatidylglycerophosphate (14-methylpentadecanoyl, iso-C16) => Phosphatidylglycerol (14-methylpentadecanoyl, iso-C16) + phosphate in the cytosol. isohexadecanoyl-Phosphatidylglycerophosphate phosphohydrolase (EC 3.1.3.27), encoded by (WE7_RS23130 or WP_000154043.1) or (WP_001256550.1 or WE7_RS04050).
- CDP-1,2-diisohexadecanoylglycerol (14-methyl-pentadecanoyl, iso-C16) + L-serine => CMP + H+ + Phosphatidylserine (14-methyl-pentadecanoyl, iso-C16) in the cytosol. isohexadecanoyl-CDPdiacylglycerol-serine O-phosphatidyltransferase (EC 2.7.8.8), encoded by WE7_RS18090.
- H+ + Phosphatidylserine (14-methyl-pentadecanoyl, iso-C16) => CO2 + Phosphatidylethanolamine (14-methyl-pentadecanoyl, iso-C16) in the cytosol. isohexadecanoyl-phosphatidylserine decarboxylase (EC 4.1.1.65), encoded by WE7_RS08795.
- Glycerol 3-phosphate + fa11coa, Iso-C17:0 CoA Isoheptadecanoyl-CoA => 1-isoheptadecanoyl-sn-glycerol 3-phosphate (15-methyl-hexadecanoyl, iso-C17) + CoA in the cytosol. isoheptadecanoyl-glycerol-3-phosphate O-acyltransferase (EC 2.3.1.15), encoded by (WE7_RS09870 or WP_001272796.1) or (WE7_RS15130 and WE7_RS05275).
- 1-isoheptadecanoyl-sn-glycerol 3-phosphate (15-methyl-hexadecanoyl, iso-C17) + fa11coa, Iso-C17:0 CoA Isoheptadecanoyl-CoA => CoA + 1,2-diisoheptadecanoyl-sn-glycerol 3-phosphate (15-methyl-hexadecanoyl, iso-C17) in the cytosol. isoheptadecanoyl-1-acylglycerol-3-phosphate O-acyltransferase (EC 2.3.1.51), encoded by WP_000965712.1 or WE7_RS15335.
- CTP + H+ + 1,2-diisoheptadecanoyl-sn-glycerol 3-phosphate (15-methyl-hexadecanoyl, iso-C17) => CDP-1,2-diisoheptadecanoylglycerol (15-methyl-hexadecanoyl, iso-C17) + Diphosphate in the cytosol. isoheptadecanoyl-phosphatidate cytidylyltransferase (EC 2.7.7.41), encoded by WP_020233386.1 or WE7_RS24495.
- CDP-1,2-diisoheptadecanoylglycerol (15-methyl-hexadecanoyl, iso-C17) + Glycerol 3-phosphate => CMP + H+ + Phosphatidylglycerophosphate (15-methyl-hexadecanoyl, iso-C17) in the cytosol. isoheptadecanoyl-CDPdiacylglycerolsn-glycerol-3-phosphate 3-phosphatidyltransferase (EC 2.7.8.5), encoded by WP_001160187.1 or WE7_RS21845 or WE7_RS02495.
- H2O + Phosphatidylglycerophosphate (15-methyl-hexadecanoyl, iso-C17) => Phosphatidylglycerol (15-methyl-hexadecanoyl, iso-C17) + phosphate in the cytosol. isoheptadecanoyl-Phosphatidylglycerophosphate phosphohydrolase (EC 3.1.3.27), encoded by (WE7_RS23130 or WP_000154043.1) or (WP_001256550.1 or WE7_RS04050).
- CDP-1,2-diisoheptadecanoylglycerol (15-methyl-hexadecanoyl, iso-C17) + L-serine => CMP + H+ + Phosphatidylserine (15-methyl-hexadecanoyl, iso-C17) in the cytosol. isoheptadecanoyl-CDPdiacylglycerol-serine O-phosphatidyltransferase (EC 2.7.8.8), encoded by WE7_RS18090.
- H+ + Phosphatidylserine (15-methyl-hexadecanoyl, iso-C17) => CO2 + Phosphatidylethanolamine (15-methyl-hexadecanoyl, iso-C17) in the cytosol. isoheptadecanoyl-phosphatidylserine decarboxylase (EC 4.1.1.65), encoded by WE7_RS08795.
- CTP + Glycerol 3-phosphate + H+ => CDPglycerol + Diphosphate in the cytosol. glycerol-3-phosphate cytidylyltransferase (EC 2.7.7.39), encoded by WE7_RS24050 or WP_001521884.1.
- Glycerol 3-phosphate + NAD+ <=> Dihydroxyacetone phosphate + H+ + NADH in the cytosol. Glycerol-3-Phosphate Dehydrogenase (NAD) (EC 1.1.1.94), encoded by WE7_RS12415 or WE7_RS12415.
- Dihydroxyacetone phosphate + H2O => glycerone + phosphate in the cytosol. Alkaline Phosphatase (EC 3.1.3.1), encoded by (WE7_RS23315 or WP_001521983.1) or (WP_000114248.1 or WP_001521707.1).
- Acyl coenzyme A + Dihydroxyacetone phosphate <=> 1-acylglycerone 3-phosphate(2-) + CoA + H+ in the cytosol. Acyl-CoA:glycerone-phosphate O-acyltransferase, encoded by WE7_RS10050 or WP_001122782.1.
- Glycerol 3-phosphate + NADP+ => Dihydroxyacetone phosphate + H+ + NADPH in the cytosol. glycerol-3-phosphate dehydrogenase (NADP) (EC 1.1.1.94), encoded by WE7_RS12415 or WE7_RS12415.
- Glycerol 3-phosphate + Ubiquinone-8 => Dihydroxyacetone phosphate + Ubiquinol-8 in the cytosol. glycerol-3-phosphate dehydrogenase (ubiquinone-8) (EC 1.1.99.5), encoded by WP_001521484.1.
- Glycerol 3-phosphate + Menaquinone 8 => Dihydroxyacetone phosphate + Menaquinol 8 in the cytosol. glycerol-3-phosphate dehydrogenase (menaquinone-8) (EC 1.1.99.5), encoded by WE7_RS13410 or (WE7_RS19775 and (WP_001520894.1 or WE7_RS19770)).
- 2-Demethylmenaquinone 8 + Glycerol 3-phosphate => 2-Demethylmenaquinol 8 + Dihydroxyacetone phosphate in the cytosol. glycerol-3-phosphate dehydrogenase (demethylmenaquinone-8) (EC 1.1.99.5), encoded by WE7_RS13410 or (WE7_RS19775 and (WE7_RS19770 or WP_001520894.1)).
- FAD + Glycerol 3-phosphate => Dihydroxyacetone phosphate + FADH2 in the cytosol. glycerol 3 phosphate dehydrogenase FAD irreversible, encoded by (WP_001520894.1 or WE7_RS19770) or WE7_RS13410 or WE7_RS19775 or WP_001521484.1.
- CDP-1,2-ditetradecanoylglycerol + L-serine => CMP + H+ + phosphatidylserine (ditetradecanoyl, n-C14:0) in the cytosol. Phosphatidylserine syntase (n-C14:0) (EC 2.7.8.8), encoded by WE7_RS18090.
- H+ + phosphatidylserine (ditetradecanoyl, n-C14:0) => CO2 + phosphatidylethanolamine (ditetradecanoyl, n-C14:0) in the cytosol. Phosphatidylserine decarboxylase (n-C14:0) (EC 4.1.1.65), encoded by WE7_RS08795.
- N-Acyl-L-amino acid + H2O <=> R total + H+ + L-2-Amino acid in the cytosol. N-Acyl-L-amino-acid amidohydrolase, encoded by WP_001277801.1.
- ATP + CoA + Pimelate => AMP + Pimeloyl-CoA + Diphosphate in the cytosol. 6-carboxyhexanoate-CoA ligase (EC 6.2.1.14), no gene assigned.
- choline phosphate(1-) + CTP + H+ => CDPcholine + Diphosphate in the cytosol. Choline Phosphate Cytididyltransferase (EC 2.7.7.15), encoded by WP_071593646.1.
- CTP + H+ + N-Trimethyl-2-aminoethylphosphonate => CMP-N-trimethyl-2-aminoethylphosphonate + Diphosphate in the cytosol. Choline-Phosphate Cytidylyltransferase (EC 2.7.7.15), encoded by WP_071593646.1.
- 1,2-Diacyl-sn-glycerol (didodecanoyl, n-C12:0) + ATP => ADP + H+ + 1,2-didodecanoyl-sn-glycerol 3-phosphate in the cytosol. diacylglycerol kinase (n-C12:0) (EC 2.7.1.107), encoded by WE7_RS09865 or WP_001522162.1.
- 1,2-Diacyl-sn-glycerol (ditetradecanoyl, n-C14:0) + ATP => ADP + H+ + 1,2-ditetradecanoyl-sn-glycerol 3-phosphate in the cytosol. diacylglycerol kinase (n-C14:0) (EC 2.7.1.107), encoded by WP_001522162.1 or WE7_RS09865.
- 1,2-Diacyl-sn-glycerol (ditetradec-7-enoyl, n-C14:1) + ATP => ADP + H+ + 1,2-ditetradec-7-enoyl-sn-glycerol 3-phosphate in the cytosol. diacylglycerol kinase (n-C14:1) (EC 2.7.1.107), encoded by WP_001522162.1 or WE7_RS09865.
- 1,2-Diacyl-sn-glycerol (dihexadecanoyl, n-C16:0) + ATP => ADP + H+ + 1,2-dihexadecanoyl-sn-glycerol 3-phosphate in the cytosol. diacylglycerol kinase (n-C16:0) (EC 2.7.1.107), encoded by WE7_RS09865 or WP_001522162.1.
- 1,2-Diacyl-sn-glycerol (dihexadec-9-enoyl, n-C16:1) + ATP => ADP + H+ + 1,2-dihexadec-9-enoyl-sn-glycerol 3-phosphate in the cytosol. diacylglycerol kinase (n-C16:1) (EC 2.7.1.107), encoded by WP_001522162.1 or WE7_RS09865.
- 1,2-Diacyl-sn-glycerol (dioctadecanoyl, n-C18:0) + ATP => ADP + H+ + 1,2-dioctadecanoyl-sn-glycerol 3-phosphate in the cytosol. diacylglycerol kinase (n-C18:0) (EC 2.7.1.107), encoded by WP_001522162.1 or WE7_RS09865.
- 1,2-Diacyl-sn-glycerol (dioctadec-11-enoyl, n-C18:1) + ATP => ADP + H+ + 1,2-dioctadec-11-enoyl-sn-glycerol 3-phosphate in the cytosol. diacylglycerol kinase (n-C18:1) (EC 2.7.1.107), encoded by WP_001522162.1 or WE7_RS09865.
- (2-Aminoethyl)phosphonate + CTP + H+ => CMP-2-aminoethylphosphonate + Diphosphate in the cytosol. Ethanolamine-Phosphate Cytidylyltransferase (EC 2.7.7.14), encoded by WE7_RS07660.
- sn-Glycero-3-phosphocholine + H2O => Choline + Glycerol 3-phosphate + H+ in the cytosol. Glycerophosphodiester Phosphodiesterase (Glycerophosphocholine) (EC 3.1.4.2, 3.1.4.46), encoded by (WP_000779071.1 or WE7_RS13305 or WP_000073586.1) or WE7_RS19785.
- Choline + NADP+ <=> betaine aldehyde + H+ + NADPH in the cytosol. Choline dehydrogenase (NADP), encoded by WE7_RS04610 or WE7_RS08280 or WE7_RS02130 or WE7_RS12510 or WP_001058802.1 or WE7_RS23555.
- cholesterol + Phosphatidylcholine => lysophosphatidylcholine + cholesterol ester in the cytosol. Phosphatidylcholine:Sterol O-Acyltransferase (EC 2.3.1.43), encoded by WP_001522643.1 or WP_001521322.1 or WE7_RS07020.
- 2-Acyl-Sn-Glycero-3-Phosphocholine <=> lysophosphatidylcholine in the cytosol. Lysolecithin 2,3-acylmutase, encoded by WP_000071137.1 or WE7_RS14585.
- 1,2-Dianteisoheptadecanoyl-sn-glycerol + ATP => ADP + H+ + 1,2-dianteisoheptadecanoyl-sn-glycerol 3-phosphate (14-methyl-hexadecanoyl, anteiso-C17) in the cytosol. anteisoheptadecanoyl-Diacylglycerol kinase (EC 2.7.1.107), encoded by WE7_RS09865 or WP_001522162.1.
- 1,2-Dianteisopentadecanoyl-sn-glycerol + ATP => ADP + H+ + 1,2-dianteisopentadecanoyl-sn-glycerol 3-phosphate (12-methyl-tetradecanoyl, anteiso-C15) in the cytosol. anteisopentadecanoyl-Diacylglycerol kinase (EC 2.7.1.107), encoded by WP_001522162.1 or WE7_RS09865.
- 1,2-Diisoheptadecanoyl-sn-glycerol + ATP => ADP + H+ + 1,2-diisoheptadecanoyl-sn-glycerol 3-phosphate (15-methyl-hexadecanoyl, iso-C17) in the cytosol. isoheptadecanoyl-Diacylglycerol kinase (EC 2.7.1.107), encoded by WP_001522162.1 or WE7_RS09865.
- 1,2-Diisohexadecanoyl-sn-glycerol + ATP => ADP + H+ + 1,2-diisohexadecanoyl-sn-glycerol 3-phosphate (14-methyl-pentadecanoyl, iso-C16) in the cytosol. isohexadecanoyl-Diacylglycerol kinase (EC 2.7.1.107), encoded by WP_001522162.1 or WE7_RS09865.
- 1,2-Diisopentadecanoyl-sn-glycerol + ATP => ADP + H+ + 1,2-diisopentadecanoyl-sn-glycerol 3-phosphate (13-methyl-tetradecanoyl, iso-C15) in the cytosol. isopentadecanoyl-Diacylglycerol kinase (EC 2.7.1.107), encoded by WE7_RS09865 or WP_001522162.1.
- 1,2-Diisotetradecanoyl-sn-glycerol + ATP => ADP + H+ + 1,2-diisotetradecanoyl-sn-glycerol 3-phosphate (12-methyl-tridecanoyl, iso-C14) in the cytosol. isotetradecanoyl-Diacylglycerol kinase (EC 2.7.1.107), encoded by WP_001522162.1 or WE7_RS09865.
- 1-Acyl-sn-glycero-3-phosphoethanolamine (n-C12:0) + H2O => laurate + sn-Glycero-3-phosphoethanolamine + H+ in the cytosol. Lysophospholipase L1 (2-acylglycerophosphoethanolamine, n-C12:0) (EC 3.1.1.5), encoded by WE7_RS11030 or WP_000487664.1.
- sn-Glycero-3-phosphoethanolamine + H2O => Ethanolamine + Glycerol 3-phosphate + H+ in the cytosol. Glycerophosphodiester phosphodiesterase (Glycerophosphoethanolamine) (EC 3.1.4.46), encoded by (WE7_RS13305 or WP_000779071.1 or WP_000073586.1) or WE7_RS19785.
- 1-Acyl-sn-glycero-3-phosphoethanolamine (n-C14:0) + H2O => sn-Glycero-3-phosphoethanolamine + H+ + tetradecanoate (n-C14:0) in the cytosol. Lysophospholipase L1 (2-acylglycerophosphoethanolamine, n-C14:0) (EC 3.1.1.5), encoded by WP_000487664.1 or WE7_RS11030.
- 1-Acyl-sn-glycero-3-phosphoethanolamine (n-C14:1) + H2O => sn-Glycero-3-phosphoethanolamine + H+ + tetradecenoate (n-C14:1) in the cytosol. Lysophospholipase L1 (2-acylglycerophosphoethanolamine, n-C14:1) (EC 3.1.1.5), encoded by WE7_RS11030 or WP_000487664.1.
- 1-Acyl-sn-glycero-3-phosphoethanolamine (n-C16:0) + H2O => sn-Glycero-3-phosphoethanolamine + H+ + Hexadecanoate (n-C16:0) in the cytosol. Lysophospholipase L1 (2-acylglycerophosphoethanolamine, n-C16:0) (EC 3.1.1.5), encoded by WP_000487664.1 or WE7_RS11030.
- 1-Acyl-sn-glycero-3-phosphoethanolamine (n-C16:1) + H2O => sn-Glycero-3-phosphoethanolamine + H+ + Hexadecenoate (n-C16:1) in the cytosol. Lysophospholipase L1 (2-acylglycerophosphoethanolamine, n-C16:1) (EC 3.1.1.5), encoded by WE7_RS11030 or WP_000487664.1.
- 1-Acyl-sn-glycero-3-phosphoethanolamine (n-C18:0) + H2O => sn-Glycero-3-phosphoethanolamine + H+ + octadecanoate (n-C18:0) in the cytosol. Lysophospholipase L1 (2-acylglycerophosphoethanolamine, n-C18:0) (EC 3.1.1.5), encoded by WE7_RS11030 or WP_000487664.1.
- 1-Acyl-sn-glycero-3-phosphoethanolamine (n-C18:1) + H2O => sn-Glycero-3-phosphoethanolamine + H+ + octadecenoate (n-C18:1) in the cytosol. Lysophospholipase L1 (2-acylglycerophosphoethanolamine, n-C18:1) (EC 3.1.1.5), encoded by WP_000487664.1 or WE7_RS11030.
- 1-Acyl-sn-glycero-3-phosphoglycerol (n-C12:0) + H2O => laurate + Glycerophosphoglycerol + H+ in the cytosol. Lysophospholipase L1 (2-acylglycerophosphoglycerol, n-C12:0) (EC 3.1.1.5), encoded by WE7_RS11030 or WP_000487664.1.
- Glycerophosphoglycerol + H2O => Glycerol 3-phosphate + Glycerol + H+ in the cytosol. Glycerophosphodiester phosphodiesterase (Glycerophosphoglycerol) (EC 3.1.4.46), encoded by (WP_000779071.1 or WE7_RS13305 or WP_000073586.1) or WE7_RS19785.
- 1-Acyl-sn-glycero-3-phosphoglycerol (n-C14:0) + H2O => Glycerophosphoglycerol + H+ + tetradecanoate (n-C14:0) in the cytosol. Lysophospholipase L1 (2-acylglycerophosphoglycerol, n-C14:0) (EC 3.1.1.5), encoded by WE7_RS11030 or WP_000487664.1.
- 1-Acyl-sn-glycero-3-phosphoglycerol (n-C14:1) + H2O => Glycerophosphoglycerol + H+ + tetradecenoate (n-C14:1) in the cytosol. Lysophospholipase L1 (2-acylglycerophosphoglycerol, n-C14:1) (EC 3.1.1.5), encoded by WP_000487664.1 or WE7_RS11030.
- 1-Acyl-sn-glycero-3-phosphoglycerol (n-C16:0) + H2O => Glycerophosphoglycerol + H+ + Hexadecanoate (n-C16:0) in the cytosol. Lysophospholipase L1 (2-acylglycerophosphoglycerol, n-C16:0) (EC 3.1.1.5), encoded by WP_000487664.1 or WE7_RS11030.
- 1-Acyl-sn-glycero-3-phosphoglycerol (n-C16:1) + H2O => Glycerophosphoglycerol + H+ + Hexadecenoate (n-C16:1) in the cytosol. Lysophospholipase L1 (2-acylglycerophosphoglycerol, n-C16:1) (EC 3.1.1.5), encoded by WE7_RS11030 or WP_000487664.1.
- 1-Acyl-sn-glycero-3-phosphoglycerol (n-C18:0) + H2O => Glycerophosphoglycerol + H+ + octadecanoate (n-C18:0) in the cytosol. Lysophospholipase L1 (2-acylglycerophosphoglycerol, n-C18:0) (EC 3.1.1.5), encoded by WE7_RS11030 or WP_000487664.1.
- 1-Acyl-sn-glycero-3-phosphoglycerol (n-C18:1) + H2O => Glycerophosphoglycerol + H+ + octadecenoate (n-C18:1) in the cytosol. Lysophospholipase L1 (2-acylglycerophosphoglycerol, n-C18:1) (EC 3.1.1.5), encoded by WP_000487664.1 or WE7_RS11030.
- 2-dodecanoyl-sn-glycerol 3-phosphate + H2O => laurate + Glycerol 3-phosphate + 2 H+ in the cytosol. Lysophospholipase L2 (2-acylglycerophosphotidate, n-C12:0) (EC 3.1.1.5), encoded by WE7_RS11030 or WP_000487664.1.
- 2-tetradecanoyl-sn-glycerol 3-phosphate + H2O => Glycerol 3-phosphate + 2 H+ + tetradecanoate (n-C14:0) in the cytosol. Lysophospholipase L2 (2-acylglycerophosphotidate, n-C14:0) (EC 3.1.1.5), encoded by WP_000487664.1 or WE7_RS11030.
- 2-tetradec-7-enoyl-sn-glycerol 3-phosphate + H2O => Glycerol 3-phosphate + 2 H+ + tetradecenoate (n-C14:1) in the cytosol. Lysophospholipase L2 (2-acylglycerophosphotidate, n-C14:1) (EC 3.1.1.5), encoded by WE7_RS11030 or WP_000487664.1.
- 2-hexadecanoyl-sn-glycerol 3-phosphate + H2O => Glycerol 3-phosphate + 2 H+ + Hexadecanoate (n-C16:0) in the cytosol. Lysophospholipase L2 (2-acylglycerophosphotidate, n-C16:0) (EC 3.1.1.5), encoded by WP_000487664.1 or WE7_RS11030.
- 2-hexadec-9-enoyl-sn-glycerol 3-phosphate + H2O => Glycerol 3-phosphate + 2 H+ + Hexadecenoate (n-C16:1) in the cytosol. Lysophospholipase L2 (2-acylglycerophosphotidate, n-C16:1) (EC 3.1.1.5), encoded by WP_000487664.1 or WE7_RS11030.
- 2-octadecanoyl-sn-glycerol 3-phosphate + H2O => Glycerol 3-phosphate + 2 H+ + octadecanoate (n-C18:0) in the cytosol. Lysophospholipase L2 (2-acylglycerophosphotidate, n-C18:0) (EC 3.1.1.5), encoded by WP_000487664.1 or WE7_RS11030.
- 2-octadec-11-enoyl-sn-glycerol 3-phosphate + H2O => Glycerol 3-phosphate + 2 H+ + octadecenoate (n-C18:1) in the cytosol. Lysophospholipase L2 (2-acylglycerophosphotidate, n-C18:1) (EC 3.1.1.5), encoded by WP_000487664.1 or WE7_RS11030.
- 2-Acyl-sn-glycero-3-phosphoethanolamine (n-C12:0) + H2O => laurate + sn-Glycero-3-phosphoethanolamine + H+ in the cytosol. Lysophospholipase L2 (2-acylglycerophosphoethanolamine, n-C12:0) (EC 3.1.1.5), encoded by WE7_RS11030 or WP_000487664.1.
- 2-Acyl-sn-glycero-3-phosphoethanolamine (n-C14:0) + H2O => sn-Glycero-3-phosphoethanolamine + H+ + tetradecanoate (n-C14:0) in the cytosol. Lysophospholipase L2 (2-acylglycerophosphoethanolamine, n-C14:0) (EC 3.1.1.5), encoded by WE7_RS11030 or WP_000487664.1.
- 2-Acyl-sn-glycero-3-phosphoethanolamine (n-C14:1) + H2O => sn-Glycero-3-phosphoethanolamine + H+ + tetradecenoate (n-C14:1) in the cytosol. Lysophospholipase L2 (2-acylglycerophosphoethanolamine, n-C14:1) (EC 3.1.1.5), encoded by WP_000487664.1 or WE7_RS11030.
- 2-Acyl-sn-glycero-3-phosphoethanolamine (n-C16:0) + H2O => sn-Glycero-3-phosphoethanolamine + H+ + Hexadecanoate (n-C16:0) in the cytosol. Lysophospholipase L2 (2-acylglycerophosphoethanolamine, n-C16:0) (EC 3.1.1.5), encoded by WP_000487664.1 or WE7_RS11030.
- 2-Acyl-sn-glycero-3-phosphoethanolamine (n-C16:1) + H2O => sn-Glycero-3-phosphoethanolamine + H+ + Hexadecenoate (n-C16:1) in the cytosol. Lysophospholipase L2 (2-acylglycerophosphoethanolamine, n-C16:1) (EC 3.1.1.5), encoded by WE7_RS11030 or WP_000487664.1.
- 2-Acyl-sn-glycero-3-phosphoethanolamine (n-C18:0) + H2O => sn-Glycero-3-phosphoethanolamine + H+ + octadecanoate (n-C18:0) in the cytosol. Lysophospholipase L2 (2-acylglycerophosphoethanolamine, n-C18:0) (EC 3.1.1.5), encoded by WE7_RS11030 or WP_000487664.1.
- 2-Acyl-sn-glycero-3-phosphoethanolamine (n-C18:1) + H2O => sn-Glycero-3-phosphoethanolamine + H+ + octadecenoate (n-C18:1) in the cytosol. Lysophospholipase L2 (2-acylglycerophosphoethanolamine, n-C18:1) (EC 3.1.1.5), encoded by WP_000487664.1 or WE7_RS11030.
- 2-Acyl-sn-glycero-3-phosphoglycerol (n-C12:0) + H2O => laurate + Glycerophosphoglycerol + H+ in the cytosol. Lysophospholipase L2 (2-acylglycerophosphoglycerol, n-C12:0) (EC 3.1.1.5), encoded by WE7_RS11030 or WP_000487664.1.
- 2-Acyl-sn-glycero-3-phosphoglycerol (n-C14:0) + H2O => Glycerophosphoglycerol + H+ + tetradecanoate (n-C14:0) in the cytosol. Lysophospholipase L2 (2-acylglycerophosphoglycerol, n-C14:0) (EC 3.1.1.5), encoded by WP_000487664.1 or WE7_RS11030.
- 2-Acyl-sn-glycero-3-phosphoglycerol (n-C14:1) + H2O => Glycerophosphoglycerol + H+ + tetradecenoate (n-C14:1) in the cytosol. Lysophospholipase L2 (2-acylglycerophosphoglycerol, n-C14:1) (EC 3.1.1.5), encoded by WE7_RS11030 or WP_000487664.1.
- 2-Acyl-sn-glycero-3-phosphoglycerol (n-C16:0) + H2O => Glycerophosphoglycerol + H+ + Hexadecanoate (n-C16:0) in the cytosol. Lysophospholipase L2 (2-acylglycerophosphoglycerol, n-C16:0) (EC 3.1.1.5), encoded by WP_000487664.1 or WE7_RS11030.
- 2-Acyl-sn-glycero-3-phosphoglycerol (n-C16:1) + H2O => Glycerophosphoglycerol + H+ + Hexadecenoate (n-C16:1) in the cytosol. Lysophospholipase L2 (2-acylglycerophosphoglycerol, n-C16:1) (EC 3.1.1.5), encoded by WP_000487664.1 or WE7_RS11030.
- 2-Acyl-sn-glycero-3-phosphoglycerol (n-C18:0) + H2O => Glycerophosphoglycerol + H+ + octadecanoate (n-C18:0) in the cytosol. Lysophospholipase L2 (2-acylglycerophosphoglycerol, n-C18:0) (EC 3.1.1.5), encoded by WP_000487664.1 or WE7_RS11030.
- 2-Acyl-sn-glycero-3-phosphoglycerol (n-C18:1) + H2O => Glycerophosphoglycerol + H+ + octadecenoate (n-C18:1) in the cytosol. Lysophospholipase L2 (2-acylglycerophosphoglycerol, n-C18:1) (EC 3.1.1.5), encoded by WE7_RS11030 or WP_000487664.1.
- H2O + Serine phosphoethanolamine <=> O-phosphonatoethanaminium(1-) + H+ + L-serine in the cytosol. Serine-phosphoethanolamine ethanolaminephosphohydrolase, encoded by WE7_RS15250.
- CTP + O-phosphonatoethanaminium(1-) + H+ => CDP-ethanolamine(1-) + Diphosphate in the cytosol. Phosphoethanolamine Cytidyltransferase (EC 2.7.7.14), encoded by WE7_RS07660.
- 1-alkyl 2-acylglycerol + CDP-ethanolamine(1-) + H+ => 1-alkyl 2-acylglycerol 3-phosphoethanolamine + CMP + H2O in the cytosol. Alkyl Acylglycerol Phosphoethanolamine Transferase, encoded by WP_001520481.1 or WE7_RS24915.
- S-Adenosyl-L-methionine + O-phosphonatoethanaminium(1-) <=> N-methylethanolaminium phosphate(1-) + S-Adenosyl-L-homocysteine + H+ in the cytosol. S-Adenosyl-L-Methionine:Ethanolamine-Phosphate N-Methyltransferase (EC 2.1.1.103), encoded by WP_000139095.1.
- N-methylethanolaminium phosphate(1-) + CTP + H+ <=> CDP-N-methylethanolamine + Diphosphate in the cytosol. CTP:N-methylethanolamine-phosphate cytidylyltransferase, encoded by WE7_RS17350 or WP_000246138.1.

Subsystem: Glycerophospholipid metabolism